Glycolysis / Gluconeogenesis in Pseudoalteromonas rubra
Subsystem of KBase model GCF_001482385.1, a genome-scale metabolic model of Pseudoalteromonas rubra. It holds 21 reactions and 28 genes.
The model file names no subsystems; reactions are grouped by the subsystem or pathway that their identifiers have in BiGG, VMH, KEGG or MetaCyc, so a group may be only a fragment of its pathway.

- ATP + Oxaloacetate => ADP + CO2 + Phosphoenolpyruvate in the cytosol. ATP:oxaloacetate carboxy-lyase (transphosphorylating;phosphoenolpyruvate-forming) (EC 4.1.1.49), encoded by AT705_RS13685. KEGG R00341.
- ATP + Pyruvate <=> ADP + Phosphoenolpyruvate + H+ in the cytosol. ATP:pyruvate 2-O-phosphotransferase (EC 2.7.1.40), encoded by AT705_RS03415. KEGG R00200.
- 2-Phospho-D-glycerate <=> H2O + Phosphoenolpyruvate in the cytosol. 2-phospho-D-glycerate hydro-lyase (phosphoenolpyruvate-forming) (EC 4.2.1.11), encoded by AT705_RS16965. KEGG R00658.
- ADPglucose + glycogen(n-1) <=> ADP + Glycogen in the cytosol. glycogen synthase (ADPGlc) (EC 2.4.1.21), encoded by AT705_RS21765.
- 2-Phospho-D-glycerate <=> 3-Phosphoglycerate in the cytosol. 2-Phospho-D-glycerate 2,3-phosphomutase (EC 5.4.2.1, 5.4.2.11, 5.4.2.12), encoded by AT705_RS09310. KEGG R01518.
- ATP + 3-Phosphoglycerate <=> ADP + 1,3-Bisphospho-D-glycerate in the cytosol. ATP:3-phospho-D-glycerate 1-phosphotransferase (EC 2.7.2.3), encoded by AT705_RS09405. KEGG R01512.
- NAD + Phosphate + Glyceraldehyde3-phosphate <=> NADH + H+ + 1,3-Bisphospho-D-glycerate in the cytosol. D-Glyceraldehyde-3-phosphate:NAD+ oxidoreductase(phosphorylating) (EC 1.2.1.12, 1.2.1.59), encoded by AT705_RS01435 and AT705_RS01090. KEGG R01061.
- NADPH + H+ + 1,3-Bisphospho-D-glycerate => NADP + Phosphate + Glyceraldehyde3-phosphate in the cytosol. D-Glyceraldehyde-3-phosphate:NADP+ oxidoreductase(phosphorylating) (EC 1.2.1.13, 1.2.1.59), encoded by AT705_RS00875. KEGG R01063.
- Glyceraldehyde3-phosphate <=> Glycerone-phosphate in the cytosol. D-glyceraldehyde-3-phosphate aldose-ketose-isomerase (EC 5.3.1.1), encoded by AT705_RS00380. KEGG R01015.
- NAD + Ethanol <=> NADH + H+ + Acetaldehyde in the cytosol. Ethanol:NAD+ oxidoreductase (EC 1.1.1.1, 1.1.1.71), encoded by AT705_RS16675 and AT705_RS21005 and AT705_RS18625. KEGG R00754.
- TPP + Acetaldehyde <=> 2-Hydroxyethyl-ThPP in the cytosol. rxn00544 (EC 4.1.1.1), encoded by AT705_RS06545. KEGG R00755.
- Lipoamide + 2-Hydroxyethyl-ThPP <=> TPP + S-Acetyldihydrolipoamide in the cytosol. 2-(alpha-Hydroxyethyl)thiamine diphosphate:lipoamide (EC 1.2.4.1), encoded by AT705_RS08485. KEGG R03270.
- Pyruvate + TPP + H+ => CO2 + 2-Hydroxyethyl-ThPP in the cytosol. pyruvate:thiamin diphosphate acetaldehydetransferase (decarboxylating) (EC 1.2.4.1, 2.2.1.6, 4.1.1.1), encoded by AT705_RS06545 or (AT705_RS21830 and AT705_RS10565 and AT705_RS21825 and AT705_RS10560 and AT705_RS14500) or AT705_RS08485. KEGG R00014.
- Acetyl-CoA + Dihydrolipoamide <=> CoA + S-Acetyldihydrolipoamide in the cytosol. acetyl-CoA:enzyme N6-(dihydrolipoyl)lysine S-acetyltransferase (EC 2.3.1.12), encoded by AT705_RS08480. KEGG R02569.
- H2O + NAD + Acetaldehyde => NADH + Acetate + 2 H+ in the cytosol. Acetaldehyde:NAD+ oxidoreductase (EC 1.2.1.3, 1.2.1.5), encoded by AT705_RS20375 and AT705_RS19340. KEGG R00710.
- ATP + CoA + Acetate <=> PPi + AMP + Acetyl-CoA + H+ in the cytosol. Acetate:CoA ligase (AMP-forming) (EC 6.2.1.1), encoded by AT705_RS15040. KEGG R00235.
- Glucose-1-phosphate <=> D-glucose-6-phosphate in the cytosol. alpha-D-Glucose 1-phosphate 1,6-phosphomutase (EC 5.4.2.2, 5.4.2.5), encoded by AT705_RS02420. KEGG R08639.
- D-glucose-6-phosphate <=> beta-D-Glucose 6-phosphate in the cytosol. alpha-D-Glucose 6-phosphate ketol-isomerase (EC 5.1.3.15, 5.3.1.9), encoded by AT705_RS00315. KEGG R02739.
- beta-D-Glucose 6-phosphate <=> D-fructose-6-phosphate in the cytosol. beta-D-Glucose 6-phosphate ketol-isomerase (EC 5.3.1.9), encoded by AT705_RS00315. KEGG R03321.
- ATP + beta-D-Glucose <=> ADP + H+ + beta-D-Glucose 6-phosphate in the cytosol. ATP:beta-D-glucose 6-phosphotransferase (EC 2.7.1.1, 2.7.1.2), encoded by AT705_RS01415. KEGG R01600.
- D-Glucose <=> beta-D-Glucose in the cytosol. D-glucose 1-epimerase (EC 5.1.3.3), encoded by AT705_RS11620. KEGG R01602.

Genes: AT705_RS13685, AT705_RS08485, AT705_RS06545, AT705_RS03415, AT705_RS01435, AT705_RS01090, AT705_RS20375, AT705_RS19340, AT705_RS00315, AT705_RS00380, AT705_RS21765, AT705_RS08480, AT705_RS01415, AT705_RS09405, AT705_RS09310, AT705_RS16675, AT705_RS21005, AT705_RS18625, AT705_RS21830, AT705_RS10565, AT705_RS21825, AT705_RS10560, AT705_RS14500, AT705_RS16965, AT705_RS15040, AT705_RS00875, AT705_RS02420, AT705_RS11620